Pathway: Amino sugar and nucleotide sugar metabolism - Paenibacillus sp. 32O-W
KEGG pathway pow00520
Organism: Paenibacillus sp. 32O-W (Prokaryotes > Bacteria > Bacilli > Paenibacillus)
Derived from the reference map by orthology, which does not show that the pathway is active here.
Class: Metabolism > Glycan biosynthesis and metabolism

UDP-MurNAc biosynthesis, Fru-6P => UDP-MurNAc (module M00995, complete in this genome)
(1) D-Fructose 6-phosphate => D-Glucosamine 6-phosphate. L-Glutamine + D-Fructose 6-phosphate <=> L-Glutamate + D-Glucosamine 6-phosphate (R00768, EC 2.6.1.16). Catalysed by glutamine---fructose-6-phosphate transaminase (isomerizing): IJ21_08170, IJ21_10590.
(2) D-Glucosamine 6-phosphate <=> alpha-D-Glucosamine 1-phosphate. alpha-D-Glucosamine 1-phosphate <=> D-Glucosamine 6-phosphate (R02060, EC 5.4.2.10). Catalysed by phosphoglucosamine mutase: IJ21_08150.
(3) alpha-D-Glucosamine 1-phosphate => N-Acetyl-alpha-D-glucosamine 1-phosphate. Acetyl-CoA + alpha-D-Glucosamine 1-phosphate <=> CoA + N-Acetyl-alpha-D-glucosamine 1-phosphate (R05332, EC 2.3.1.157). Catalysed by bifunctional UDP-N-acetylglucosamine pyrophosphorylase / glucosamine-1-phosphate N-acetyltransferase: IJ21_03170.
(4) N-Acetyl-alpha-D-glucosamine 1-phosphate => UDP-N-acetyl-alpha-D-glucosamine. UTP + N-Acetyl-alpha-D-glucosamine 1-phosphate <=> Diphosphate + UDP-N-acetyl-alpha-D-glucosamine (R00416, EC 2.7.7.23). Catalysed by bifunctional UDP-N-acetylglucosamine pyrophosphorylase / glucosamine-1-phosphate N-acetyltransferase: IJ21_03170.
(5) UDP-N-acetyl-alpha-D-glucosamine => UDP-N-acetyl-3-(1-carboxyvinyl)-D-glucosamine. Phosphoenolpyruvate + UDP-N-acetyl-alpha-D-glucosamine <=> UDP-N-acetyl-3-(1-carboxyvinyl)-D-glucosamine + Orthophosphate (R00660, EC 2.5.1.7). Catalysed by UDP-N-acetylglucosamine 1-carboxyvinyltransferase: IJ21_02080, IJ21_06210, IJ21_19550.
(6) UDP-N-acetyl-3-(1-carboxyvinyl)-D-glucosamine => UDP-N-acetylmuramate. UDP-N-acetylmuramate + NAD+ <=> UDP-N-acetyl-3-(1-carboxyvinyl)-D-glucosamine + NADH + H+ (R03191, EC 1.3.1.98). Catalysed by UDP-N-acetylmuramate dehydrogenase: IJ21_19540. Alternatively: UDP-N-acetylmuramate + NADP+ <=> UDP-N-acetyl-3-(1-carboxyvinyl)-D-glucosamine + NADPH + H+ (R03192, EC 1.3.1.98). Catalysed by UDP-N-acetylmuramate dehydrogenase: IJ21_19540.

UDP-Glc biosynthesis, Glc => UDP-Glc (module M00549, complete in this genome)
(1) alpha-D-Glucose => alpha-D-Glucose 6-phosphate. ATP + alpha-D-Glucose <=> ADP + alpha-D-Glucose 6-phosphate (R01786, EC 2.7.1.2). Catalysed by glucokinase: IJ21_01390, IJ21_01700, IJ21_09270, IJ21_10580, IJ21_16940.
(2) alpha-D-Glucose 6-phosphate <=> D-Glucose 1-phosphate. D-Glucose 1-phosphate <=> alpha-D-Glucose 6-phosphate (R00959, EC 5.4.2.2). Catalysed by phosphoglucomutase: IJ21_06310; phosphomannomutase / phosphoglucomutase: IJ21_24820.
(3) D-Glucose 1-phosphate <=> UDP-glucose. UTP + D-Glucose 1-phosphate <=> Diphosphate + UDP-glucose (R00289, EC 2.7.7.9). Catalysed by UTP--glucose-1-phosphate uridylyltransferase: IJ21_12530, IJ21_43560, IJ21_47010.

GDP-Man biosynthesis, Fru-6P => GDP-Man (module M01000, complete in this genome)
(1) D-Fructose 6-phosphate <=> D-Mannose 6-phosphate. D-Mannose 6-phosphate <=> D-Fructose 6-phosphate (R00772, EC 5.3.1.8). Catalysed by mannose-6-phosphate isomerase: IJ21_40380.
(2) D-Mannose 6-phosphate <=> D-Mannose 1-phosphate (R01818, EC 5.4.2.8). Catalysed by phosphomannomutase / phosphoglucomutase: IJ21_24820.
(3) D-Mannose 1-phosphate <=> GDP-mannose. GTP + D-Mannose 1-phosphate <=> Diphosphate + GDP-mannose (R00885, EC 2.7.7.13). Catalysed by mannose-1-phosphate guanylyltransferase: IJ21_24790; mannose-1-phosphate guanylyltransferase: IJ21_43440.

UDP-Gal biosynthesis, Gal => UDP-Gal (module M00554, complete in this genome)
(1) alpha-D-Galactose => alpha-D-Galactose 1-phosphate. ATP + alpha-D-Galactose <=> ADP + alpha-D-Galactose 1-phosphate (R01092, EC 2.7.1.6). Catalysed by galactokinase: IJ21_11170.
(2) alpha-D-Galactose 1-phosphate <=> UDP-alpha-D-galactose. UDP-glucose + alpha-D-Galactose 1-phosphate <=> D-Glucose 1-phosphate + UDP-alpha-D-galactose (R00955, EC 2.7.7.12). Catalysed by UDPglucose--hexose-1-phosphate uridylyltransferase: IJ21_11190.

UDP-GlcA/GalA biosynthesis, UDP-Glc => UDP-GlcA => UDP-GalA (module M00999, complete in this genome)
(1) UDP-glucose => UDP-glucuronate. UDP-glucose + H2O + 2 NAD+ <=> UDP-glucuronate + 2 NADH + 2 H+ (R00286, EC 1.1.1.22). Catalysed by UDPglucose 6-dehydrogenase: IJ21_12540, IJ21_43430.
(2) UDP-glucuronate <=> UDP-D-galacturonate (R01385, EC 5.1.3.6). Catalysed by UDP-glucuronate 4-epimerase: IJ21_12490.

Further reactions
* 1,6-Anhydro-N-acetyl-beta-muramate => N-Acetylmuramic acid 6-phosphate. ATP + 1,6-Anhydro-N-acetyl-beta-muramate + H2O <=> ADP + N-Acetylmuramic acid 6-phosphate (R12755, EC 2.7.1.170). Catalysed by anhydro-N-acetylmuramic acid kinase: IJ21_40740.
* UDP-glucose <=> UDP-alpha-D-galactose (R00291, EC 5.1.3.2). Catalysed by UDP-glucose 4-epimerase: IJ21_11180.
* D-Glucosamine 6-phosphate => D-Fructose 6-phosphate. D-Glucosamine 6-phosphate + H2O <=> D-Fructose 6-phosphate + Ammonia (R00765, EC 3.5.99.6). Catalysed by glucosamine-6-phosphate deaminase: IJ21_15070.
* UDP-N-acetyl-alpha-D-glucosamine <=> UDP-N-acetyl-D-mannosamine (R00420, EC 5.1.3.14). Catalysed by UDP-N-acetylglucosamine 2-epimerase (non-hydrolysing): IJ21_05960.
* Chitin => N-Acetyl-D-glucosamine. Chitin + H2O <=> N-Acetyl-D-glucosamine + Chitin (R01206, EC 3.2.1.14). Catalysed by chitinase: IJ21_47230.
* N-Acetyl-D-glucosamine <=> N-Acetyl-D-mannosamine (R01207, EC 5.1.3.8). Catalysed by N-acylglucosamine 2-epimerase: IJ21_26430.
* N-Acetyl-D-mannosamine 6-phosphate <=> N-Acetyl-D-glucosamine 6-phosphate. N-Acetyl-D-glucosamine 6-phosphate <=> N-Acetyl-D-mannosamine 6-phosphate (R02087, EC 5.1.3.9). Catalysed by N-acylglucosamine-6-phosphate 2-epimerase: IJ21_40650.
* N-Acetyl-D-glucosamine 6-phosphate => D-Glucosamine 6-phosphate. N-Acetyl-D-glucosamine 6-phosphate + H2O <=> D-Glucosamine 6-phosphate + Acetate (R02059, EC 3.5.1.25). Catalysed by N-acetylglucosamine-6-phosphate deacetylase: IJ21_15060, IJ21_26450.
* Chitin => Chitobiose. Chitin + H2O <=> Chitobiose + Chitin (R02334, EC 3.2.1.14). Catalysed by chitinase: IJ21_47230.
* Chitobiose => N-Acetyl-D-glucosamine. Chitobiose + H2O <=> 2 N-Acetyl-D-glucosamine (R00022, EC 3.2.1.52). Catalysed by beta-N-acetylhexosaminidase: IJ21_11600, IJ21_38740.
* N-Acetylmuramic acid 6-phosphate <=> N-Acetyl-D-glucosamine 6-phosphate. (R)-Lactate + N-Acetyl-D-glucosamine 6-phosphate <=> N-Acetylmuramic acid 6-phosphate + H2O (R08555, EC 4.2.1.126). Catalysed by N-acetylmuramic acid 6-phosphate etherase: IJ21_40820.
* alpha-D-Glucose 6-phosphate <=> beta-D-Fructose 6-phosphate (R02740, EC 5.3.1.9). Catalysed by glucose-6-phosphate isomerase: IJ21_41260.
* alpha-D-Glucose 6-phosphate <=> D-Fructose 6-phosphate (R13199, EC 5.3.1.9). Catalysed by glucose-6-phosphate isomerase: IJ21_41260.
* D-Glucose 1-phosphate <=> ADP-glucose. ATP + D-Glucose 1-phosphate <=> Diphosphate + ADP-glucose (R00948, EC 2.7.7.27). Catalysed by glucose-1-phosphate adenylyltransferase: IJ21_30640, IJ21_30650.
* D-Glucose 1-phosphate => dTDP-glucose. dTTP + D-Glucose 1-phosphate <=> Diphosphate + dTDP-glucose (R02328, EC 2.7.7.24). Catalysed by glucose-1-phosphate thymidylyltransferase: IJ21_05150.
* Arabinan => L-Arabinose. Arabinan + H2O <=> Arabinan + L-Arabinose (R01762, EC 3.2.1.55). Catalysed by alpha-L-arabinofuranosidase: IJ21_31870, IJ21_47760.
* D-Fructose => D-Fructose 6-phosphate. ATP + D-Fructose <=> ADP + D-Fructose 6-phosphate (R00760, EC 2.7.1.4). Catalysed by fructokinase: IJ21_31400.
* D-Glucose => alpha-D-Glucose 6-phosphate. Protein N(pi)-phospho-L-histidine + D-Glucose <=> Protein histidine + alpha-D-Glucose 6-phosphate (R02738, EC 2.7.1.199). Catalysed by glucose PTS system EIICBA or EIICB component: IJ21_20280.

Modules complete in this genome
* UDP-Glc biosynthesis, Glc => UDP-Glc (M00549)
* UDP-Gal biosynthesis, Gal => UDP-Gal (M00554)
* UDP-GlcNAc biosynthesis, prokaryotes, Fru-6P => UDP-GlcNAc (M00909)
* UDP-MurNAc biosynthesis, Fru-6P => UDP-MurNAc (M00995)
* UDP-GlcA/GalA biosynthesis, UDP-Glc => UDP-GlcA => UDP-GalA (M00999)
* GDP-Man biosynthesis, Fru-6P => GDP-Man (M01000)
